One subsystem of EMBL GEMs Bacteroides coprosuis DSM 18011, a genome-scale metabolic model of Bacteroides coprosuis DSM 18011: 12 reactions and 8 genes.
The model file names no subsystems; reactions are grouped by the subsystem or pathway that their identifiers have in BiGG, VMH, KEGG or MetaCyc, so a group may be only a fragment of its pathway.

reaction | equation | compartment | EC | gene rule | PMID
Homoserine O trans acetylase | Acetyl-CoA + L-Homoserine ⇌ CoA + O Acetyl L homoserine | cytosol | 2.3.1.31 | WP_006744007.1 or WP_006744055.1 | -
O acetylhomoserine  thiol  lyase | Hydrogen sulfide + O Acetyl L homoserine → Acetate + H+ + L-Homocysteine | cytosol | 2.5.1.49 | WP_006743385.1 or WP_006744055.1 | -
Adenosylhomocysteinase | S-Adenosyl-L-homocysteine + H2O ⇌ Adenosine + L-Homocysteine | cytosol | 3.3.1.1 | WP_006743759.1 | -
Methionine synthase | 5-Methyltetrahydrofolate + L-Homocysteine → H+ + L-Methionine + 5,6,7,8-Tetrahydrofolate | cytosol | 2.1.1.13 | WP_006744054.1 | -
Methionine adenosyltransferase | ATP + H2O + L-Methionine → S-Adenosyl-L-methionine + Phosphate + Diphosphate | cytosol | 2.5.1.6 | WP_006743739.1 | -
Cytosine 5 methyltransferase | S-Adenosyl-L-methionine + Cytosine ⇌ S-Adenosyl-L-homocysteine + H+ + 5-Methylcytosine | cytosol | 2.1.1.37 | - | -
S-adenosylhomocysteine nucleosidase | S-Adenosyl-L-homocysteine + H2O → Adenine + S-Ribosyl-L-homocysteine | cytosol | 3.2.2.9 | WP_006744218.1 | -
METS | 5-Methyltetrahydrofolate + L-Homocysteine → L-Methionine + 5,6,7,8-Tetrahydrofolate | cytosol | 2.1.1.13 | WP_006744054.1 | -
Homoserine O-succinyltransferase | L-Homoserine + Succinyl-CoA → CoA + O-Succinyl-L-homoserine | cytosol | 2.3.1.46 | WP_006744007.1 | -
O-succinylhomoserine lyase (L-cysteine) | L-Cysteine + O-Succinyl-L-homoserine → L-Cystathionine + H+ + Succinate | cytosol | 2.5.1.48 | WP_006744055.1 | -
Cystathionine b-lyase | L-Cystathionine + H2O → L-Homocysteine + Ammonium + Pyruvate | cytosol | 4.4.1.8 | WP_006744055.1 or WP_006744985.1 | -
O-succinylhomoserine lyase (H2S) | Hydrogen sulfide + O-Succinyl-L-homoserine → H+ + L-Homocysteine + Succinate | cytosol | 2.5.1.48 | WP_006744055.1 | -

Subsystem: Methionine Metabolism